Cardiolipin Biosynthesis CL(i-13:0/a-25:0/i-21:0/i-21:0) (SMP0056846, PW057767)

Organism: Homo sapiens
Category: Disease

Description:
Cardiolipin (CL) is an important component of the inner mitochondrial membrane where it constitutes about 20% of the total lipid composition. It is essential for the optimal function of numerous enzymes that are involved in mitochondrial energy metabolism. (Wikipedia) Cardiolipin biosynthesis occurs mainly in the mitochondria, but there also exists an alternative synthesis route for CDP-diacylglycerol that takes place in the endoplasmic reticulum. This second route may supplement this pathway. All membrane-localized enzymes are coloured dark green in the image. First, dihydroxyacetone phosphate (or glycerone phosphate) from glycolysis is used by the cytosolic enzyme glycerol-3-phosphate dehydrogenase [NAD(+)] to synthesize sn-glycerol 3-phosphate. Second, the mitochondrial outer membrane enzyme glycerol-3-phosphate acyltransferase esterifies an acyl-group to the sn-1 position of sn-glycerol 3-phosphate to form 1-acyl-sn-glycerol 3-phosphate (lysophosphatidic acid or LPA). Third, the enzyme 1-acyl-sn-glycerol-3-phosphate acyltransferase converts LPA into phosphatidic acid (PA or 1,2-diacyl-sn-glycerol 3-phosphate) by esterifying an acyl-group to the sn-2 position of the glycerol backbone. PA is then transferred to the inner mitochondrial membrane to continue cardiolipin synthesis. Fourth, magnesium-dependent phosphatidate cytidylyltransferase catalyzes the conversion of PA into CDP-diacylglycerol. Fifth, CDP-diacylglycerol--glycerol-3-phosphate 3-phosphatidyltransferase synthesizes phosphatidylglycerophosphate (PGP). Sixth, phosphatidylglycerophosphatase and protein-tyrosine phosphatase dephosphorylates PGP to form phosphatidylglycerol (PG). Last, cardiolipin synthase catalyzes the synthesis of cardiolipin by transferring a phosphatidyl group from a second CDP-diacylglycerol to PG. It requires a divalent metal cation cofactor. Newly synthesized cardiolipins undergo remodeling, a process carried out by the enzyme tafazzin. A mutated tafazzin gene disrupts this post-synthetic remodeling and causes Barth syndrome (BTHS), an X-linked human disease (PMID: 16973164). BTHS patients seem to lack acyl specificity and consequently, many potential cardiolipin species can exist (PMID: 16226238).

Reactions and transport:
1. NADH + Dihydroxyacetone phosphate + Hydrogen Ion => NAD + Glycerol 3-phosphate; enzyme: Glycerol-3-phosphate dehydrogenase [NAD(+)], cytoplasmic (GPD1)
2. Isotridecanoyl-CoA + Glycerol 3-phosphate => Coenzyme A + LPA(i-13:0/0:0); enzyme: Glycerol-3-phosphate acyltransferase 1, mitochondrial (GPAM)
3. LPA(i-13:0/0:0) + Anteisopentacosanoyl-CoA => Coenzyme A + PA(i-13:0/a-25:0); enzyme: 1-acyl-sn-glycerol-3-phosphate acyltransferase epsilon (AGPAT5)
4. Cytidine triphosphate + PA(i-13:0/a-25:0) => CDP-DG(i-13:0/a-25:0) + Pyrophosphate; enzyme: Phosphatidate cytidylyltransferase 2 (CDS2); EC 2.7.7.41
5. CDP-DG(i-13:0/a-25:0) + Glycerol 3-phosphate => Cytidine monophosphate + PGP(i-13:0/a-25:0); enzyme: CDP-diacylglycerol--glycerol-3-phosphate 3-phosphatidyltransferase, mitochondrial (PGS1); EC 2.7.8.5
6. Water + PGP(i-13:0/a-25:0) => PG(i-13:0/a-25:0) + Phosphate; enzyme: Phosphatidylglycerophosphatase and protein-tyrosine phosphatase 1 (PTPMT1)
7. CDP-DG(i-21:0/i-21:0) + PG(i-13:0/a-25:0) => Cytidine monophosphate + CL(i-13:0/a-25:0/i-21:0/i-21:0); enzyme: Cardiolipin synthase (CRLS1)

Linked pathways:
Glycolysis via Dihydroxyacetone phosphate

Proteins:
Phosphatidate cytidylyltransferase 2 (CDS2, O95674); Cardiolipin synthase (CRLS1, Q9UJA2); CDP-diacylglycerol--glycerol-3-phosphate 3-phosphatidyltransferase, mitochondrial (PGS1, Q32NB8); Glycerol-3-phosphate acyltransferase 1, mitochondrial (GPAM, Q9HCL2); Glycerol-3-phosphate dehydrogenase [NAD(+)], cytoplasmic (GPD1, P21695); Phosphatidylglycerophosphatase and protein-tyrosine phosphatase 1 (PTPMT1, Q8WUK0); 1-acyl-sn-glycerol-3-phosphate acyltransferase epsilon (AGPAT5, Q9NUQ2)

Metabolites:
Anteisopentacosanoyl-CoA; CDP-DG(i-13:0/a-25:0); CDP-DG(i-21:0/i-21:0); CL(i-13:0/a-25:0/i-21:0/i-21:0); Coenzyme A; Cytidine monophosphate; Cytidine triphosphate; Dihydroxyacetone phosphate; Glycerol 3-phosphate; Hydrogen Ion; Isotridecanoyl-CoA; LPA(i-13:0/0:0); NAD; NADH; PA(i-13:0/a-25:0); PG(i-13:0/a-25:0); PGP(i-13:0/a-25:0); Phosphate; Pyrophosphate; Water

References:
PMID 16678169, PMID 21173190, PMID 22409430, PMID 18238778, PMID 16460752, PMID 24549054, PMID 7772607, PMID 14702039, PMID 17974005